One subsystem of 2702.516 (emmamglass/bacterialvaginosis_interactions), a genome-scale metabolic model of Gardnerella vaginalis: 8 reactions and 7 genes.
The model file names no subsystems; reactions are grouped by the subsystem or pathway that their identifiers have in BiGG, VMH, KEGG or MetaCyc, so a group may be only a fragment of its pathway.
Gene identifiers with a prefix, such as gva:HMPREF0424_1234, appear to be sequence matches in KEGG and can belong to other species.

reaction | equation | compartment | EC | gene rule | PMID
1.1.1.8-RXN | NAD + Glycerol-3-phosphate <=> NADH + Glycerone-phosphate + H+ | cytosol | 1.1.1.8, 1.1.1.94 | gva:HMPREF0424_1234 | -
Glycerol-3-Phosphate Dehydrogenase (Nad(P)+)-(Nadp) | NADP + Glycerol-3-phosphate <=> NADPH + H+ + Glycerone-phosphate | cytosol | 1.1.1.94 | gva:HMPREF0424_1234 | -
Phsophatidyl-L-serine carboxy-lyase | ps_BS + H+ <=> Phosphatidylethanolamine + CO2 | cytosol | 4.1.1.65 | tts:Ththe16_1193 | -
cardiolipin synthase | 2 Phosphatidylglycerol <=> Cardiolipin + Glycerol | cytosol | 2.7.8.- | xph:XppCFBP6546_13635 | -
Cdp-Diacylglycerol:Phosphatidylglycerol 3-Phosphatidyltransferase | CDP-diacylglycerol + Phosphatidylglycerol <=> Cardiolipin + CMP + H+ | cytosol | 2.7.8.- | gva:HMPREF0424_0802 | -
CTP:phosphatidate cytidyltransferase | CTP + 1,2-diacyl-sn-glycerol 3-phosphate <=> PPi + CDP-diacylglycerol | cytosol | 2.7.7.41 | gva:HMPREF0424_0805 | -
CDPdiacylglycerol:sn-glycerol-3-phosphate 3-phosphatidyltransferase | CDP-diacylglycerol + Glycerol-3-phosphate <=> Phosphatidylglycerophosphate + CMP + H+ | cytosol | 2.7.8.5 | gva:HMPREF0424_0840 or gva:HMPREF0424_1023 | -
CTP:sn-glycerol-3-phosphate cytidylyltransferase | CTP + Glycerol-3-phosphate <=> PPi + CDPglycerol | cytosol | 2.7.7.39 | - | -

Genes: gva:HMPREF0424_1234, gva:HMPREF0424_0840, gva:HMPREF0424_1023, tts:Ththe16_1193, xph:XppCFBP6546_13635, gva:HMPREF0424_0802, gva:HMPREF0424_0805

Subsystem: Glycerophospholipid metabolism